# Cardiolipin Biosynthesis CL(18:2(9Z,12Z)/20:5(5Z,8Z,11Z,14Z,17Z)/14:0/18:0) (SMP0218302)

Organism: Homo sapiens
Category: Metabolite Pathway / Metabolic

## Summary
Cardiolipin (CL) is an important component of the inner mitochondrial membrane where it constitutes about 20% of the total lipid composition. It is essential for the optimal function of numerous enzymes that are involved in mitochondrial energy metabolism (Wikipedia). Cardiolipin biosynthesis occurs mainly in the mitochondria, but there also exists an alternative synthesis route for CDP-diacylglycerol that takes place in the endoplasmic reticulum. This second route may supplement this pathway. All membrane-localized enzymes are coloured dark green in the image. First, dihydroxyacetone phosphate (or glycerone phosphate) from glycolysis is used by the cytosolic enzyme glycerol-3-phosphate dehydrogenase [NAD(+)] to synthesize sn-glycerol 3-phosphate. Second, the mitochondrial outer membrane enzyme glycerol-3-phosphate acyltransferase esterifies an acyl-group to the sn-1 position of sn-glycerol 3-phosphate to form 1-acyl-sn-glycerol 3-phosphate (lysophosphatidic acid or LPA). Third, the enzyme 1-acyl-sn-glycerol-3-phosphate acyltransferase converts LPA into phosphatidic acid (PA or 1,2-diacyl-sn-glycerol 3-phosphate) by esterifying an acyl-group to the sn-2 position of the glycerol backbone. PA is then transferred to the inner mitochondrial membrane to continue cardiolipin synthesis. Fourth, magnesium-dependent phosphatidate cytidylyltransferase catalyzes the conversion of PA into CDP-diacylglycerol. Fifth, CDP-diacylglycerol--glycerol-3-phosphate 3-phosphatidyltransferase synthesizes phosphatidylglycerophosphate (PGP). Sixth, phosphatidylglycerophosphatase and protein-tyrosine phosphatase dephosphorylates PGP to form phosphatidylglycerol (PG). Last, cardiolipin synthase catalyzes the synthesis of cardiolipin by transferring a phosphatidyl group from a second CDP-diacylglycerol to PG. It requires a divalent metal cation cofactor.

## References
PMID 16678169, PMID 21173190, PMID 22409430, PMID 18238778, PMID 16460752, PMID 24549054, PMID 7772607, PMID 14702039, PMID 17974005